KBase model GCF_000023585.1: Reactions with no subsystem (part 1 of 2)
Organism: Paenibacillus sp. JDR-2
253 reactions and 265 genes.

1. palmitoyl-lipoteichoic acid synthesis (n=24), linked, glucose substituted (rxn10298_c0), EC 2.4.1.52
   24 UDP-glucose + Palmitoyllipoteichoic acid (n=24), linked, unsubstituted ⇌ 24 UDP + Palmitoyllipoteichoic acid (n=24), linked, glucose substituted  (cytosol)
   Genes: PJDR2_RS03655

2. FACOAL160(ISO) (rxn05250_c0), EC 6.2.1.3
   ATP + CoA + fa6 → PPi + AMP + fa6coa  (cytosol)
   Genes: PJDR2_RS02620 and PJDR2_RS16460 and PJDR2_RS27980

3. isohexadecanoyl-1-acylglycerol-3-phosphate O-acyltransferase (rxn10219_c0), EC 2.3.1.51
   fa6coa + 1-isohexadecanoyl-sn-glycerol 3-phosphate → CoA + H+ + 1,2-diisohexadecanoyl-sn-glycerol 3-phosphate  (cytosol)
   Genes: PJDR2_RS12125

4. isohexadecanoyl-phosphatidate cytidylyltransferase (rxn10225_c0), EC 2.7.7.41
   CTP + 1,2-diisohexadecanoyl-sn-glycerol 3-phosphate ⇌ PPi + H+ + CDP-1,2-diisohexadecanoylglycerol  (cytosol)
   Genes: PJDR2_RS17230

5. isohexadecanoyl-CDPdiacylglycerol-serine O-phosphatidyltransferase (rxn10231_c0), EC 2.7.8.8
   L-Serine + CDP-1,2-diisohexadecanoylglycerol → CMP + 2 H+ + Diisohexadecanoylphosphatidylserine  (cytosol)
   Genes: PJDR2_RS28720

6. isohexadecanoyl-phosphatidylserine decarboxylase (rxn10237_c0), EC 4.1.1.65
   2 H+ + Diisohexadecanoylphosphatidylserine ⇌ CO2 + Diisohexadecanoylphosphatidylethanolamine  (cytosol)
   Genes: PJDR2_RS07430

7. isohexadecanoyl-CDPdiacylglycerol:sn-glycerol-3-phosphate 3-phosphatidyltransferase (rxn10264_c0), EC 2.7.8.5
   Glycerol-3-phosphate + CDP-1,2-diisohexadecanoylglycerol ⇌ CMP + Diisohexadecanoylphosphatidylglycerophosphate  (cytosol)
   Genes: PJDR2_RS17055 and PJDR2_RS03700 and PJDR2_RS29125

8. isohexadecanoyl-Diacylglycerol kinase (rxn10258_c0), EC 2.7.1.107
   ATP + 1,2-Diisohexadecanoyl-sn-glycerol ⇌ ADP + 1,2-diisohexadecanoyl-sn-glycerol 3-phosphate  (cytosol)
   Genes: PJDR2_RS11385

9. isohexadecanoyl-glycerol-3-phosphate O-acyltransferase (rxn10210_c0), EC 2.3.1.15
   Glycerol-3-phosphate + fa6coa → CoA + 1-isohexadecanoyl-sn-glycerol 3-phosphate  (cytosol)
   Genes: PJDR2_RS17615 and PJDR2_RS12155

10. 14-methyl-pentadecanoyl-ACP:[acyl-carrier-protein] transferase (rxn05456_c0), EC 2.3.1.0
   CoA + 2 H+ + 14-methyl-pentadecanoyl-ACP ⇌ fa6coa + ACP  (cytosol)
   Genes: PJDR2_RS17605

11. [Acyl-carrier-protein] acetyltransferase (rxn05457_c0)
   CoA + Myristoyl-ACP ⇌ Myristoyl-CoA + ACP  (cytosol)
   Genes: PJDR2_RS17605

12. myristoyl-glycerol-3-phosphate O-acyltransferase (rxn10203_c0), EC 2.3.1.15
   Glycerol-3-phosphate + Myristoyl-CoA → CoA + 1-tetradecanoyl-sn-glycerol 3-phosphate  (cytosol)
   Genes: PJDR2_RS12155 and PJDR2_RS17615

13. myristoyl-1-acylglycerol-3-phosphate O-acyltransferase (rxn10212_c0), EC 2.3.1.51
   H+ + Myristoyl-CoA + 1-tetradecanoyl-sn-glycerol 3-phosphate → CoA + 1,2-ditetradecanoyl-sn-glycerol 3-phosphate  (cytosol)
   Genes: PJDR2_RS12125

14. stearyl-ACP:[acyl-carrier-protein] transferase (rxn05459_c0), EC 2.3.1.3
   CoA + H+ + Octodecanoyl-ACP ⇌ strcoa + ACP  (cytosol)
   Genes: PJDR2_RS17605

15. stearoyl-1-acylglycerol-3-phosphate O-acyltransferase (rxn10213_c0), EC 2.3.1.51
   H+ + strcoa + 1-octadecanoyl-sn-glycerol 3-phosphate → CoA + 1,2-dioctadecanoyl-sn-glycerol 3-phosphate  (cytosol)
   Genes: PJDR2_RS12125

16. 13-methyl-tetra-decanoyl-ACP:[acyl-carrier-protein] transferase (rxn05453_c0), EC 2.3.1.0
   CoA + 2 H+ + 13-methyl-tetra-decanoyl-ACP ⇌ fa3coa + ACP  (cytosol)
   Genes: PJDR2_RS17605

17. isopentadecanoyl-glycerol-3-phosphate O-acyltransferase (rxn10208_c0), EC 2.3.1.15
   Glycerol-3-phosphate + fa3coa → CoA + 1-isopentadecanoyl-sn-glycerol 3-phosphate  (cytosol)
   Genes: PJDR2_RS17615 and PJDR2_RS12155

18. isopentadecanoyl-1-acylglycerol-3-phosphate O-acyltransferase (rxn10217_c0), EC 2.3.1.51
   fa3coa + 1-isopentadecanoyl-sn-glycerol 3-phosphate → CoA + H+ + 1,2-diisopentadecanoyl-sn-glycerol 3-phosphate  (cytosol)
   Genes: PJDR2_RS12125

19. isopentadecanoyl-Diacylglycerol kinase (rxn10256_c0), EC 2.7.1.107
   ATP + 1,2-Diisopentadecanoyl-sn-glycerol ⇌ ADP + 1,2-diisopentadecanoyl-sn-glycerol 3-phosphate  (cytosol)
   Genes: PJDR2_RS11385

20. isopentadecanoyl-phosphatidate cytidylyltransferase (rxn10223_c0), EC 2.7.7.41
   CTP + 1,2-diisopentadecanoyl-sn-glycerol 3-phosphate ⇌ PPi + H+ + CDP-1,2-diisopentadecanoylglycerol  (cytosol)
   Genes: PJDR2_RS17230

21. isopentadecanoyl-CDPdiacylglycerol:sn-glycerol-3-phosphate 3-phosphatidyltransferase (rxn10262_c0), EC 2.7.8.5
   Glycerol-3-phosphate + CDP-1,2-diisopentadecanoylglycerol ⇌ CMP + Diisopentadecanoylphosphatidylglycerophosphate  (cytosol)
   Genes: PJDR2_RS17055 and PJDR2_RS03700 and PJDR2_RS29125

22. isopentadecanoyl-CDPdiacylglycerol-serine O-phosphatidyltransferase (rxn10229_c0), EC 2.7.8.8
   L-Serine + CDP-1,2-diisopentadecanoylglycerol → CMP + 2 H+ + Diisopentadecanoylphosphatidylserine  (cytosol)
   Genes: PJDR2_RS28720

23. isopentadecanoyl-phosphatidylserine decarboxylase (rxn10235_c0), EC 4.1.1.65
   2 H+ + Diisopentadecanoylphosphatidylserine ⇌ CO2 + Diisopentadecanoylphosphatidylethanolamine  (cytosol)
   Genes: PJDR2_RS07430

24. 2-methylbutanoyl-CoA:[acyl-carrier-protein] transferase (rxn05358_c0), EC 2.3.1.0
   2-Methylbutyryl-CoA + ACP ⇌ CoA + H+ + 2-methylbutyryl-ACP  (cytosol)
   Genes: PJDR2_RS17605

25. 4-methyl-3-oxo-hexanoyl-ACP:malonyl-[acyl-carrier-protein] C-acyltransferase (decarboxylating) (rxn05359_c0), EC 2.3.1.0
   Malonyl-acyl-carrierprotein- + 2-methylbutyryl-ACP → CO2 + ACP + 4-methyl-3-oxo-hexanoyl-ACP  (cytosol)
   Genes: PJDR2_RS24930 and PJDR2_RS07490 and PJDR2_RS17610 and PJDR2_RS13140 and PJDR2_RS17590

26. 2-methylpropionyl-CoA:[acyl-carrier-protein] transferase (rxn05408_c0), EC 2.3.1.0
   Isobutyryl-CoA + ACP ⇌ CoA + H+ + isobutyryl-ACP  (cytosol)
   Genes: PJDR2_RS17605

27. 2-methylpropionyl-ACP:malonyl-[acyl-carrier-protein] C-acyltransferase (decarboxylating) (rxn05409_c0), EC 2.3.1.0
   Malonyl-acyl-carrierprotein- + isobutyryl-ACP → CO2 + ACP + 4-methyl-3-oxo-pentanoyl-ACP  (cytosol)
   Genes: PJDR2_RS24930 and PJDR2_RS07490 and PJDR2_RS17610 and PJDR2_RS13140 and PJDR2_RS17590

28. 14-methyl-hexa-decanoyl-ACP:[acyl-carrier-protein] transferase (rxn05452_c0), EC 2.3.1.0
   CoA + 2 H+ + 14-methyl-hexa-decanoyl-ACP ⇌ fa12coa + ACP  (cytosol)
   Genes: PJDR2_RS17605

29. anteisoheptadecanoyl-1-acylglycerol-3-phosphate O-acyltransferase (rxn10215_c0), EC 2.3.1.51
   fa12coa + 1-anteisoheptadecanoyl-sn-glycerol 3-phosphate → CoA + H+ + 1,2-dianteisoheptadecanoyl-sn-glycerol 3-phosphate  (cytosol)
   Genes: PJDR2_RS12125

30. anteisoheptadecanoyl-Diacylglycerol kinase (rxn10254_c0), EC 2.7.1.107
   ATP + 1,2-Dianteisoheptadecanoyl-sn-glycerol ⇌ ADP + 1,2-dianteisoheptadecanoyl-sn-glycerol 3-phosphate  (cytosol)
   Genes: PJDR2_RS11385

31. anteisoheptadecanoyl-phosphatidate cytidylyltransferase (rxn10221_c0), EC 2.7.7.41
   CTP + 1,2-dianteisoheptadecanoyl-sn-glycerol 3-phosphate ⇌ PPi + H+ + CDP-1,2-dianteisoheptadecanoylglycerol  (cytosol)
   Genes: PJDR2_RS17230

32. anteisoheptadecanoyl-CDPdiacylglycerol-serine O-phosphatidyltransferase (rxn10227_c0), EC 2.7.8.8
   L-Serine + CDP-1,2-dianteisoheptadecanoylglycerol → CMP + 2 H+ + Dianteisoheptadecanoylphosphatidylserine  (cytosol)
   Genes: PJDR2_RS28720

33. anteisoheptadecanoyl-phosphatidylserine decarboxylase (rxn10233_c0), EC 4.1.1.65
   2 H+ + Dianteisoheptadecanoylphosphatidylserine ⇌ CO2 + Dianteisoheptadecanoylphosphatidylethanolamine  (cytosol)
   Genes: PJDR2_RS07430

34. GramPositiveBiomass auto biomass (bio1_biomass)
   41.2914 ATP + 0.00793966 NAD + 0.00793966 NADP + 0.00793966 CoA + 0.00793966 FAD + 0.00793966 Pyridoxal phosphate + 0.00793966 S-Adenosyl-L-methionine + 0.261005 L-Glutamate + 0.00793966 Heme + 0.00793966 Mn2+ + 0.409331 Glycine + 0.00793966 Zn2+ + 0.267561 L-Alanine + 0.0424026 GTP + 0.323695 L-Lysine + 0.148326 L-Aspartate + 0.00793966 GSH + 0.00793966 Sulfate + 0.193398 L-Arginine + 0.0261242 CTP + 0.261005 L-Glutamine + 0.216753 L-Serine + 0.00793966 TPP + 0.00793966 Cu2+ + 0.113498 L-Methionine + 0.0282247 UTP + 0.00793966 Ca2+ + 0.0544956 L-Tryptophan + 0.176189 L-Phenylalanine + 41.257 H+ + 0.11104 L-Tyrosine + 0.056954 L-Cysteine + 0.00793966 Tetrahydrofolate + 0.00793966 Cl- + 0.34746 L-Leucine + 0.013356 dATP + 0.00793966 Putrescine + 0.0819482 L-Histidine + 0.161028 L-Proline + 0.148326 L-Asparagine + 0.00793966 Co2+ + 0.307716 L-Valine + 0.186842 L-Threonine + 0.00793966 Calomide + 0.00793966 10-Formyltetrahydrofolate + 0.00793966 K+ + 0.00793966 Riboflavin + 0.0135173 dGTP + 0.00793966 Mg + 0.00793966 Spermidine + 0.270429 L-Isoleucine + 0.00793966 5-Methyltetrahydrofolate + 0.0135173 dCTP + 0.013356 TTP + 0.00793966 Siroheme + 0.00180606 Bactoprenyl diphosphate + 0.00793966 Fe2+ + 0.00793966 fe3 + 0.00180606 tcam + 0.00793966 ACP + 0.00793966 2-Demethylmenaquinone 8 + 0.00793966 Menaquinone 8 + 0.00858713 phosphatidylethanolamine dioctadecanoyl + 0.00858713 Phosphatidylglycerol dioctadecanoyl + 0.00793966 Ubiquinone-8 + 0.00180606 Peptidoglycan polymer (n subunits) + 0.00180606 glycerol teichoic acid (n=45), linked, unsubstituted + 0.00180606 glycerol teichoic acid (n=45), linked, D-ala substituted + 0.00180606 glycerol teichoic acid (n=45), linked, glucose substituted + 0.00858713 Diisoheptadecanoylphosphatidylethanolamine + 0.00858713 Dianteisoheptadecanoylphosphatidylethanolamine + 0.00858713 Diisoheptadecanoylphosphatidylglycerol + 0.00858713 Dianteisoheptadecanoylphosphatidylglycerol + 0.00180606 Stearoyllipoteichoic acid (n=24), linked, unsubstituted + 0.00180606 Isoheptadecanoyllipoteichoic acid (n=24), linked, unsubstituted + 0.00180606 Anteisoheptadecanoyllipoteichoic acid (n=24), linked, unsubstituted + 0.00180606 Stearoyllipoteichoic acid (n=24), linked, glucose substituted + 0.00180606 Isoheptadecanoyllipoteichoic acid (n=24), linked, glucose substituted + 0.00180606 Anteisoheptadecanoyllipoteichoic acid (n=24), linked, glucose substituted + 0.00180606 Stearoyllipoteichoic acid (n=24), linked, N-acetyl-D-glucosamine + 0.00180606 Isoheptadecanoyllipoteichoic acid (n=24), linked, N-acetyl-D-glucosamine + 0.00180606 Anteisoheptadecanoyllipoteichoic acid (n=24), linked, N-acetyl-D-glucosamine + 0.00180606 Stearoyllipoteichoic acid (n=24), linked, D-alanine substituted + 0.00180606 Isoheptadecanoyllipoteichoic acid (n=24), linked, D-alanine substituted + 0.00180606 Anteisoheptadecanoyllipoteichoic acid (n=24), linked, D-alanine substituted + 0.00858713 Stearoylcardiolipin (B. subtilis) + 0.00858713 Isoheptadecanoylcardiolipin (B. subtilis) + 0.00858713 Anteisoheptadecanoylcardiolipin (B. subtilis) + Protein biosynthesis + DNA replication + RNA transcription → 45.354 H2O + 41.257 ADP + 41.2491 Phosphate + 0.184893 PPi + 0.00793966 Dimethylbenzimidazole + 0.00793966 Cobinamide + Biomass + 0.00793966 apo-ACP + 0.00722423 Peptidoglycan polymer (n-1 subunits)  (cytosol)

35. Peptidoglycan subunit synthesis (rxn10199_c0)
   Undecaprenyl-diphospho-N-acetylmuramoyl--N-acetylglucosamine-L-ala-D-glu-meso-2-6-diaminopimeloyl-D-ala-D-ala + Peptidoglycan polymer (n-1 subunits) ⇌ Bactoprenyl diphosphate + Peptidoglycan polymer (n subunits)  (cytosol)
   Genes: PJDR2_RS13250 and PJDR2_RS14950 and PJDR2_RS00700 and PJDR2_RS19115

36. Teichoic acid (unsubstituted) export (rxn10194_c0), EC 3.6.3.40
   Prenol-45n teichoic acid + Peptidoglycan polymer (n-1 subunits) → H+ + Undecaprenylphosphate + glycerol teichoic acid (n=45), linked, unsubstituted  (cytosol)

37. Teichoic acid (D-alanine substituted) export (rxn10196_c0), EC 3.6.3.40
   Prenol-45n teichoic acid-alanine substituted + Peptidoglycan polymer (n-1 subunits) → H+ + Undecaprenylphosphate + glycerol teichoic acid (n=45), linked, D-ala substituted  (cytosol)

38. Teichoic acid (glucose substituted) export (rxn10195_c0), EC 3.6.3.40
   Prenol-45n teichoic acid-glucose substituted + Peptidoglycan polymer (n-1 subunits) → H+ + Undecaprenylphosphate + glycerol teichoic acid (n=45), linked, glucose substituted  (cytosol)

39. anteisoheptadecanoyl-CDPdiacylglycerol:sn-glycerol-3-phosphate 3-phosphatidyltransferase (rxn10260_c0), EC 2.7.8.5
   Glycerol-3-phosphate + CDP-1,2-dianteisoheptadecanoylglycerol ⇌ CMP + Dianteisoheptadecanoylphosphatidylglycerophosphate  (cytosol)
   Genes: PJDR2_RS17055 and PJDR2_RS03700 and PJDR2_RS29125

40. anteisoheptadecanoyl-Phosphatidylglycerophosphate phosphohydrolase (rxn10266_c0), EC 3.1.3.27
   H2O + Dianteisoheptadecanoylphosphatidylglycerophosphate → Phosphate + H+ + Dianteisoheptadecanoylphosphatidylglycerol  (cytosol)

41. anteisoheptadecanoyl-cardiolipin synthase (rxn10338_c0)
   2 Dianteisoheptadecanoylphosphatidylglycerol ⇌ Glycerol + Anteisoheptadecanoylcardiolipin (B. subtilis)  (cytosol)
   Genes: PJDR2_RS25080 and PJDR2_RS29630

42. stearoyl-cardiolipin synthase (rxn10336_c0)
   2 Phosphatidylglycerol dioctadecanoyl ⇌ Glycerol + Stearoylcardiolipin (B. subtilis)  (cytosol)
   Genes: PJDR2_RS25080 and PJDR2_RS29630

43. isoheptadecanoyl-cardiolipin synthase (rxn10337_c0)
   2 Diisoheptadecanoylphosphatidylglycerol ⇌ Glycerol + Isoheptadecanoylcardiolipin (B. subtilis)  (cytosol)
   Genes: PJDR2_RS25080 and PJDR2_RS29630

44. myristoyl-cardiolipin synthase (rxn10335_c0)
   2 Phosphatidylglycerol ditetradecanoyl ⇌ Glycerol + Myristoylcardiolipin (B. subtilis)  (cytosol)
   Genes: PJDR2_RS25080 and PJDR2_RS29630

45. isohexadecanoyl-cardiolipin synthase (rxn10342_c0)
   2 Diisohexadecanoylphosphatidylglycerol ⇌ Glycerol + Isohexadecanoylcardiolipin (B. subtilis)  (cytosol)
   Genes: PJDR2_RS25080 and PJDR2_RS29630

46. isopentadecanoyl-cardiolipin synthase (rxn10340_c0)
   2 Diisopentadecanoylphosphatidylglycerol ⇌ Glycerol + Isopentadecanoylcardiolipin (B. subtilis)  (cytosol)
   Genes: PJDR2_RS25080 and PJDR2_RS29630

47. palmitoyl-cardiolipin synthase (rxn10334_c0)
   2 Phosphatidylglycerol dihexadecanoyl ⇌ Glycerol + Palmitoylcardiolipin (B. subtilis)  (cytosol)
   Genes: PJDR2_RS25080 and PJDR2_RS29630

48. isotetradecanoyl-cardiolipin synthase (rxn10339_c0)
   2 Diisotetradecanoylphosphatidylglycerol ⇌ Glycerol + Isotetradecanoylcardiolipin (B. subtilis)  (cytosol)
   Genes: PJDR2_RS25080 and PJDR2_RS29630

49. anteisopentadecanoyl-cardiolipin synthase (rxn10341_c0)
   2 Dianteisopentadecanoylphosphatidylglycerol ⇌ Glycerol + Anteisopentadecanoylcardiolipin (B. subtilis)  (cytosol)
   Genes: PJDR2_RS25080 and PJDR2_RS29630

50. anteisoheptadecanoyl-glycerol-3-phosphate O-acyltransferase (rxn10206_c0), EC 2.3.1.15
   Glycerol-3-phosphate + fa12coa → CoA + 1-anteisoheptadecanoyl-sn-glycerol 3-phosphate  (cytosol)
   Genes: PJDR2_RS17615 and PJDR2_RS12155

51. 12-methyl-tetra-decanoyl-ACP:[acyl-carrier-protein] transferase (rxn05451_c0), EC 2.3.1.0
   CoA + 2 H+ + 12-methyl-tetra-decanoyl-ACP ⇌ fa4coa + ACP  (cytosol)
   Genes: PJDR2_RS17605

52. anteisopentadecanoyl-glycerol-3-phosphate O-acyltransferase (rxn10209_c0), EC 2.3.1.15
   Glycerol-3-phosphate + fa4coa → CoA + 1-anteisopentadecanoyl-sn-glycerol 3-phosphate  (cytosol)
   Genes: PJDR2_RS12155 and PJDR2_RS17615

53. anteisopentadecanoyl-1-acylglycerol-3-phosphate O-acyltransferase (rxn10218_c0), EC 2.3.1.51
   fa4coa + 1-anteisopentadecanoyl-sn-glycerol 3-phosphate → CoA + H+ + 1,2-dianteisopentadecanoyl-sn-glycerol 3-phosphate  (cytosol)
   Genes: PJDR2_RS12125

54. anteisopentadecanoyl-phosphatidate cytidylyltransferase (rxn10224_c0), EC 2.7.7.41
   CTP + 1,2-dianteisopentadecanoyl-sn-glycerol 3-phosphate ⇌ PPi + H+ + CDP-1,2-dianteisopentadecanoylglycerol  (cytosol)
   Genes: PJDR2_RS17230

55. anteisopentadecanoyl-CDPdiacylglycerol-serine O-phosphatidyltransferase (rxn10230_c0), EC 2.7.8.8
   L-Serine + CDP-1,2-dianteisopentadecanoylglycerol → CMP + 2 H+ + Dianteisopentadecanoylphosphatidylserine  (cytosol)
   Genes: PJDR2_RS28720

56. anteisopentadecanoyl-phosphatidylserine decarboxylase (rxn10236_c0), EC 4.1.1.65
   2 H+ + Dianteisopentadecanoylphosphatidylserine ⇌ CO2 + Dianteisopentadecanoylphosphatidylethanolamine  (cytosol)
   Genes: PJDR2_RS07430

57. anteisopentadecanoyl-CDPdiacylglycerol:sn-glycerol-3-phosphate 3-phosphatidyltransferase (rxn10263_c0), EC 2.7.8.5
   Glycerol-3-phosphate + CDP-1,2-dianteisopentadecanoylglycerol ⇌ CMP + Dianteisopentadecanoylphosphatidylglycerophosphate  (cytosol)
   Genes: PJDR2_RS17055 and PJDR2_RS03700 and PJDR2_RS29125

58. anteisopentadecanoyl-Diacylglycerol kinase (rxn10257_c0), EC 2.7.1.107
   ATP + 1,2-Dianteisopentadecanoyl-sn-glycerol ⇌ ADP + 1,2-dianteisopentadecanoyl-sn-glycerol 3-phosphate  (cytosol)
   Genes: PJDR2_RS11385

59. 12-methyl-tridecanoyl-ACP:[acyl-carrier-protein] transferase (rxn05455_c0), EC 2.3.1.0
   CoA + 2 H+ + 12-methyl-tridecanoyl-ACP ⇌ fa1coa + ACP  (cytosol)
   Genes: PJDR2_RS17605

60. isotetradecanoyl-1-acylglycerol-3-phosphate O-acyltransferase (rxn10216_c0), EC 2.3.1.51
   fa1coa + 1-isotetradecanoyl-sn-glycerol 3-phosphate → CoA + H+ + 1,2-diisotetradecanoyl-sn-glycerol 3-phosphate  (cytosol)
   Genes: PJDR2_RS12125

61. isotetradecanoyl-phosphatidate cytidylyltransferase (rxn10222_c0), EC 2.7.7.41
   CTP + 1,2-diisotetradecanoyl-sn-glycerol 3-phosphate ⇌ PPi + H+ + CDP-1,2-diisotetradecanoylglycerol  (cytosol)
   Genes: PJDR2_RS17230

62. isotetradecanoyl-CDPdiacylglycerol-serine O-phosphatidyltransferase (rxn10228_c0), EC 2.7.8.8
   L-Serine + CDP-1,2-diisotetradecanoylglycerol → CMP + 2 H+ + Diisotetradecanoylphosphatidylserine  (cytosol)
   Genes: PJDR2_RS28720

63. isotetradecanoyl-phosphatidylserine decarboxylase (rxn10234_c0), EC 4.1.1.65
   2 H+ + Diisotetradecanoylphosphatidylserine ⇌ CO2 + Diisotetradecanoylphosphatidylethanolamine  (cytosol)
   Genes: PJDR2_RS07430

64. isotetradecanoyl-CDPdiacylglycerol:sn-glycerol-3-phosphate 3-phosphatidyltransferase (rxn10261_c0), EC 2.7.8.5
   Glycerol-3-phosphate + CDP-1,2-diisotetradecanoylglycerol ⇌ CMP + Diisotetradecanoylphosphatidylglycerophosphate  (cytosol)
   Genes: PJDR2_RS17055 and PJDR2_RS03700 and PJDR2_RS29125

65. isotetradecanoyl-Diacylglycerol kinase (rxn10255_c0), EC 2.7.1.107
   ATP + 1,2-Diisotetradecanoyl-sn-glycerol ⇌ ADP + 1,2-diisotetradecanoyl-sn-glycerol 3-phosphate  (cytosol)
   Genes: PJDR2_RS11385

66. isotetradecanoyl-glycerol-3-phosphate O-acyltransferase (rxn10207_c0), EC 2.3.1.15
   Glycerol-3-phosphate + fa1coa → CoA + 1-isotetradecanoyl-sn-glycerol 3-phosphate  (cytosol)
   Genes: PJDR2_RS17615 and PJDR2_RS12155

67. 15-methyl-hexa-decanoyl-ACP:[acyl-carrier-protein] transferase (rxn05454_c0), EC 2.3.1.0
   CoA + 2 H+ + 15-methyl-hexa-decanoyl-ACP ⇌ fa11coa + ACP  (cytosol)
   Genes: PJDR2_RS17605

68. isoheptadecanoyl-glycerol-3-phosphate O-acyltransferase (rxn10205_c0), EC 2.3.1.15
   Glycerol-3-phosphate + fa11coa → CoA + 1-isoheptadecanoyl-sn-glycerol 3-phosphate  (cytosol)
   Genes: PJDR2_RS12155 and PJDR2_RS17615

69. isoheptadecanoyl-1-acylglycerol-3-phosphate O-acyltransferase (rxn10214_c0), EC 2.3.1.51
   fa11coa + 1-isoheptadecanoyl-sn-glycerol 3-phosphate → CoA + H+ + 1,2-diisoheptadecanoyl-sn-glycerol 3-phosphate  (cytosol)
   Genes: PJDR2_RS12125

70. isoheptadecanoyl-Diacylglycerol kinase (rxn10253_c0), EC 2.7.1.107
   ATP + 1,2-Diisoheptadecanoyl-sn-glycerol ⇌ ADP + 1,2-diisoheptadecanoyl-sn-glycerol 3-phosphate  (cytosol)
   Genes: PJDR2_RS11385

71. isoheptadecanoyl-phosphatidate cytidylyltransferase (rxn10220_c0), EC 2.7.7.41
   CTP + 1,2-diisoheptadecanoyl-sn-glycerol 3-phosphate ⇌ PPi + H+ + CDP-1,2-diisoheptadecanoylglycerol  (cytosol)
   Genes: PJDR2_RS17230

72. isoheptadecanoyl-CDPdiacylglycerol-serine O-phosphatidyltransferase (rxn10226_c0), EC 2.7.8.8
   L-Serine + CDP-1,2-diisoheptadecanoylglycerol → CMP + 2 H+ + Diisoheptadecanoylphosphatidylserine  (cytosol)
   Genes: PJDR2_RS28720

73. isoheptadecanoyl-phosphatidylserine decarboxylase (rxn10232_c0), EC 4.1.1.65
   2 H+ + Diisoheptadecanoylphosphatidylserine ⇌ CO2 + Diisoheptadecanoylphosphatidylethanolamine  (cytosol)
   Genes: PJDR2_RS07430

74. isoheptadecanoyl-CDPdiacylglycerol:sn-glycerol-3-phosphate 3-phosphatidyltransferase (rxn10259_c0), EC 2.7.8.5
   Glycerol-3-phosphate + CDP-1,2-diisoheptadecanoylglycerol ⇌ CMP + Diisoheptadecanoylphosphatidylglycerophosphate  (cytosol)
   Genes: PJDR2_RS17055 and PJDR2_RS03700 and PJDR2_RS29125

75. isoheptadecanoyl-Phosphatidylglycerophosphate phosphohydrolase (rxn10265_c0), EC 3.1.3.27
   H2O + Diisoheptadecanoylphosphatidylglycerophosphate → Phosphate + H+ + Diisoheptadecanoylphosphatidylglycerol  (cytosol)

76. 3-methylbutanoyl-CoA:[acyl-carrier-protein] transferase (rxn05383_c0), EC 2.3.1.0
   Isovaleryl-CoA + ACP ⇌ CoA + H+ + isovaleryl-ACP  (cytosol)
   Genes: PJDR2_RS17605

77. 3-methylbutanoyl-ACP:malonyl-[acyl-carrier-protein] C-acyltransferase (decarboxylating) (rxn05384_c0), EC 2.3.1.0
   Malonyl-acyl-carrierprotein- + isovaleryl-ACP → CO2 + ACP + 5-methyl-3-oxo-hexanoyl-ACP  (cytosol)
   Genes: PJDR2_RS24930 and PJDR2_RS07490 and PJDR2_RS17610 and PJDR2_RS13140 and PJDR2_RS17590

78. 5-methyl-3-oxo-hexanoyl-ACP:NADP+ oxidoreductase (rxn05385_c0), EC 1.1.1.0
   NADPH + H+ + 5-methyl-3-oxo-hexanoyl-ACP ⇌ NADP + 5-methyl-3-hydroxy-hexanoyl-ACP  (cytosol)
   Genes: PJDR2_RS01250 and PJDR2_RS27010 and PJDR2_RS16235 and PJDR2_RS03160 and PJDR2_RS23360 and PJDR2_RS10350 and PJDR2_RS17600 and PJDR2_RS05445 and PJDR2_RS30540 and PJDR2_RS07225 and PJDR2_RS21615 and PJDR2_RS16220 and PJDR2_RS15765 and PJDR2_RS30640 and PJDR2_RS28125 and PJDR2_RS15910 and PJDR2_RS04040 and PJDR2_RS18590 and PJDR2_RS08730 and PJDR2_RS09215 and PJDR2_RS14995 and PJDR2_RS21260 and PJDR2_RS24405 and PJDR2_RS17080 and PJDR2_RS15725 and PJDR2_RS03110 and PJDR2_RS08875 and PJDR2_RS30635

79. 5-methyl-3-hydroxy-hexanoyl-ACP hydro-lyase (rxn05386_c0), EC 4.2.1.0
   5-methyl-3-hydroxy-hexanoyl-ACP → H2O + 5-methyl-trans-hex-2-enoyl-ACP  (cytosol)

80. 5-methyl-trans-hex-2-enoyl-ACP:NADP+ oxidoreductase (A-specific) (rxn05387_c0), EC 1.3.1.0
   NADPH + H+ + 5-methyl-trans-hex-2-enoyl-ACP → NADP + 5-methyl-hexanoyl-ACP  (cytosol)

81. 5-methyl-hexanoyl-ACP:malonyl-[acyl-carrier-protein] C-acyltransferase (decarboxylating) (rxn05388_c0), EC 2.3.1.0
   Malonyl-acyl-carrierprotein- + 5-methyl-hexanoyl-ACP → CO2 + ACP + 7-methyl-3-oxo-octanoyl-ACP  (cytosol)
   Genes: PJDR2_RS24930 and PJDR2_RS07490 and PJDR2_RS17610 and PJDR2_RS13140 and PJDR2_RS17590

82. 7-methyl-3-oxo-octanoyl-ACP:NADP+ oxidoreductase (rxn05389_c0), EC 1.1.1.0
   NADPH + H+ + 7-methyl-3-oxo-octanoyl-ACP ⇌ NADP + 7-methyl-3-hydroxy-octanoyl-ACP  (cytosol)
   Genes: PJDR2_RS01250 and PJDR2_RS27010 and PJDR2_RS16235 and PJDR2_RS03160 and PJDR2_RS23360 and PJDR2_RS10350 and PJDR2_RS17600 and PJDR2_RS05445 and PJDR2_RS30540 and PJDR2_RS21615 and PJDR2_RS07225 and PJDR2_RS16220 and PJDR2_RS15765 and PJDR2_RS30640 and PJDR2_RS28125 and PJDR2_RS15910 and PJDR2_RS04040 and PJDR2_RS18590 and PJDR2_RS08730 and PJDR2_RS09215 and PJDR2_RS14995 and PJDR2_RS21260 and PJDR2_RS24405 and PJDR2_RS17080 and PJDR2_RS15725 and PJDR2_RS03110 and PJDR2_RS08875 and PJDR2_RS30635

83. 7-methyl-3-hydroxy-octanoyl-ACP hydro-lyase (rxn05390_c0), EC 4.2.1.0
   7-methyl-3-hydroxy-octanoyl-ACP → H2O + 7-methyl-trans-oct-2-enoyl-ACP  (cytosol)

84. 7-methyl-trans-oct-2-enoyl-ACP:NADP+ oxidoreductase (A-specific) (rxn05391_c0), EC 1.3.1.0
   NADPH + H+ + 7-methyl-trans-oct-2-enoyl-ACP → NADP + 7-methyl-octanoyl-ACP  (cytosol)

85. 7-methyl-octanoyl-ACP:malonyl-[acyl-carrier-protein] C-acyltransferase (decarboxylating) (rxn05392_c0), EC 2.3.1.0
   Malonyl-acyl-carrierprotein- + 7-methyl-octanoyl-ACP → CO2 + ACP + 9-methyl-3-oxo-decanoyl-ACP  (cytosol)
   Genes: PJDR2_RS24930 and PJDR2_RS07490 and PJDR2_RS17610 and PJDR2_RS13140 and PJDR2_RS17590

86. 9-methyl-3-oxo-decanoyl-ACP:NADP+ oxidoreductase (rxn05393_c0), EC 1.1.1.0
   NADPH + H+ + 9-methyl-3-oxo-decanoyl-ACP ⇌ NADP + 9-methyl-3-hydroxy-decanoyl-ACP  (cytosol)
   Genes: PJDR2_RS01250 and PJDR2_RS27010 and PJDR2_RS16235 and PJDR2_RS03160 and PJDR2_RS23360 and PJDR2_RS10350 and PJDR2_RS17600 and PJDR2_RS05445 and PJDR2_RS30540 and PJDR2_RS21615 and PJDR2_RS07225 and PJDR2_RS16220 and PJDR2_RS15765 and PJDR2_RS30640 and PJDR2_RS28125 and PJDR2_RS15910 and PJDR2_RS04040 and PJDR2_RS18590 and PJDR2_RS08730 and PJDR2_RS09215 and PJDR2_RS14995 and PJDR2_RS21260 and PJDR2_RS17080 and PJDR2_RS24405 and PJDR2_RS15725 and PJDR2_RS03110 and PJDR2_RS08875 and PJDR2_RS30635

87. 9-methyl-3-hydroxy-decanoyl-ACP hydro-lyase (rxn05394_c0), EC 4.2.1.0
   9-methyl-3-hydroxy-decanoyl-ACP → H2O + 9-methyl-trans-dec-2-enoyl-ACP  (cytosol)

88. 9-methyl-trans-dec-2-enoyl-ACP:NADP+ oxidoreductase (A-specific) (rxn05395_c0), EC 1.3.1.0
   NADPH + H+ + 9-methyl-trans-dec-2-enoyl-ACP → NADP + 9-methyl-decanoyl-ACP  (cytosol)

89. 9-methyl-decanoyl-ACP:malonyl-[acyl-carrier-protein] C-acyltransferase (decarboxylating) (rxn05396_c0), EC 2.3.1.0
   Malonyl-acyl-carrierprotein- + 9-methyl-decanoyl-ACP → CO2 + ACP + 11-methyl-3-oxo-dodecanoyl-ACP  (cytosol)
   Genes: PJDR2_RS24930 and PJDR2_RS07490 and PJDR2_RS17610 and PJDR2_RS13140 and PJDR2_RS17590

90. 11-methyl-3-oxo-dodecanoyl-ACP:NADP+ oxidoreductase (rxn05397_c0), EC 1.1.1.0
   NADPH + H+ + 11-methyl-3-oxo-dodecanoyl-ACP ⇌ NADP + 11-methyl-3-hydroxy-dodecanoyl-ACP  (cytosol)
   Genes: PJDR2_RS01250 and PJDR2_RS27010 and PJDR2_RS16235 and PJDR2_RS03160 and PJDR2_RS23360 and PJDR2_RS10350 and PJDR2_RS17600 and PJDR2_RS05445 and PJDR2_RS30540 and PJDR2_RS21615 and PJDR2_RS07225 and PJDR2_RS16220 and PJDR2_RS15765 and PJDR2_RS30640 and PJDR2_RS28125 and PJDR2_RS15910 and PJDR2_RS04040 and PJDR2_RS18590 and PJDR2_RS08730 and PJDR2_RS09215 and PJDR2_RS14995 and PJDR2_RS21260 and PJDR2_RS17080 and PJDR2_RS24405 and PJDR2_RS15725 and PJDR2_RS03110 and PJDR2_RS08875 and PJDR2_RS30635

91. 11-methyl-3-hydroxy-dodecanoyl-ACP hydro-lyase (rxn05398_c0), EC 4.2.1.0
   11-methyl-3-hydroxy-dodecanoyl-ACP → H2O + 11-methyl-trans-dodec-2-enoyl-ACP  (cytosol)

92. 11-methyl-trans-dodec-2-enoyl-ACP:NADP+ oxidoreductase (A-specific) (rxn05399_c0), EC 1.3.1.0
   NADPH + H+ + 11-methyl-trans-dodec-2-enoyl-ACP → NADP + 11-methyl-dodecanoyl-ACP  (cytosol)

93. 11-methyl-dodecanoyl-ACP:malonyl-[acyl-carrier-protein] C-acyltransferase (decarboxylating) (rxn05400_c0), EC 2.3.1.0
   Malonyl-acyl-carrierprotein- + 11-methyl-dodecanoyl-ACP → CO2 + ACP + 13-methyl-3-oxo-tetra-decanoyl-ACP  (cytosol)
   Genes: PJDR2_RS24930 and PJDR2_RS07490 and PJDR2_RS17610 and PJDR2_RS13140 and PJDR2_RS17590

94. 13-methyl-3-oxo-tetra-decanoyl-ACP:NADP+ oxidoreductase (rxn05401_c0), EC 1.1.1.0
   NADPH + H+ + 13-methyl-3-oxo-tetra-decanoyl-ACP ⇌ NADP + 13-methyl-3-hydroxy-tetra-decanoyl-ACP  (cytosol)
   Genes: PJDR2_RS01250 and PJDR2_RS27010 and PJDR2_RS16235 and PJDR2_RS03160 and PJDR2_RS23360 and PJDR2_RS10350 and PJDR2_RS17600 and PJDR2_RS05445 and PJDR2_RS30540 and PJDR2_RS07225 and PJDR2_RS21615 and PJDR2_RS16220 and PJDR2_RS15765 and PJDR2_RS30640 and PJDR2_RS28125 and PJDR2_RS15910 and PJDR2_RS04040 and PJDR2_RS18590 and PJDR2_RS08730 and PJDR2_RS09215 and PJDR2_RS14995 and PJDR2_RS21260 and PJDR2_RS24405 and PJDR2_RS17080 and PJDR2_RS15725 and PJDR2_RS03110 and PJDR2_RS08875 and PJDR2_RS30635

95. 13-methyl-3-hydroxy-tetra-decanoyl-ACP hydro-lyase (rxn05402_c0), EC 4.2.1.0
   13-methyl-3-hydroxy-tetra-decanoyl-ACP → H2O + 13-methyl-trans-tetra-dec-2-enoyl-ACP  (cytosol)

96. 13-methyl-trans-tetra-dec-2-enoyl-ACP:NADP+ oxidoreductase (A-specific) (rxn05403_c0), EC 1.3.1.0
   NADPH + H+ + 13-methyl-trans-tetra-dec-2-enoyl-ACP → NADP + 13-methyl-tetra-decanoyl-ACP  (cytosol)

97. 13-methyl-tetra-decanoyl-ACP:malonyl-[acyl-carrier-protein] C-acyltransferase (decarboxylating) (rxn05404_c0), EC 2.3.1.0
   Malonyl-acyl-carrierprotein- + 13-methyl-tetra-decanoyl-ACP → CO2 + ACP + 15-methyl-3-oxo-hexa-decanoyl-ACP  (cytosol)
   Genes: PJDR2_RS24930 and PJDR2_RS07490 and PJDR2_RS17610 and PJDR2_RS13140 and PJDR2_RS17590

98. 15-methyl-3-oxo-hexa-decanoyl-ACP:NADP+ oxidoreductase (rxn05405_c0), EC 1.1.1.0
   NADPH + H+ + 15-methyl-3-oxo-hexa-decanoyl-ACP ⇌ NADP + 15-methyl-3-hydroxy-hexa-decanoyl-ACP  (cytosol)
   Genes: PJDR2_RS01250 and PJDR2_RS27010 and PJDR2_RS16235 and PJDR2_RS03160 and PJDR2_RS23360 and PJDR2_RS10350 and PJDR2_RS17600 and PJDR2_RS05445 and PJDR2_RS30540 and PJDR2_RS21615 and PJDR2_RS07225 and PJDR2_RS16220 and PJDR2_RS15765 and PJDR2_RS30640 and PJDR2_RS28125 and PJDR2_RS15910 and PJDR2_RS04040 and PJDR2_RS18590 and PJDR2_RS08730 and PJDR2_RS09215 and PJDR2_RS14995 and PJDR2_RS21260 and PJDR2_RS24405 and PJDR2_RS17080 and PJDR2_RS15725 and PJDR2_RS03110 and PJDR2_RS08875 and PJDR2_RS30635

99. 15-methyl-3-hydroxy-hexa-decanoyl-ACP hydro-lyase (rxn05406_c0), EC 4.2.1.0
   15-methyl-3-hydroxy-hexa-decanoyl-ACP → H2O + 15-methyl-trans-hexa-dec-2-enoyl-ACP  (cytosol)

100. 15-methyl-trans-hexa-dec-2-enoyl-ACP:NADP+ oxidoreductase (A-specific) (rxn05407_c0), EC 1.3.1.0
   NADPH + H+ + 15-methyl-trans-hexa-dec-2-enoyl-ACP → NADP + 15-methyl-hexa-decanoyl-ACP  (cytosol)

101. 4-methyl-3-oxo-pentanoyl-ACP:NADP+ oxidoreductase (rxn05410_c0), EC 1.1.1.0
   NADPH + H+ + 4-methyl-3-oxo-pentanoyl-ACP ⇌ NADP + 4-methyl-3-hydroxy-pentanoyl-ACP  (cytosol)
   Genes: PJDR2_RS01250 and PJDR2_RS27010 and PJDR2_RS16235 and PJDR2_RS03160 and PJDR2_RS23360 and PJDR2_RS10350 and PJDR2_RS17600 and PJDR2_RS05445 and PJDR2_RS30540 and PJDR2_RS21615 and PJDR2_RS07225 and PJDR2_RS16220 and PJDR2_RS15765 and PJDR2_RS30640 and PJDR2_RS28125 and PJDR2_RS15910 and PJDR2_RS04040 and PJDR2_RS18590 and PJDR2_RS08730 and PJDR2_RS09215 and PJDR2_RS14995 and PJDR2_RS21260 and PJDR2_RS24405 and PJDR2_RS17080 and PJDR2_RS15725 and PJDR2_RS03110 and PJDR2_RS08875 and PJDR2_RS30635

102. 4-methyl-3-oxo-hexanoyl-ACP:NADP+ oxidoreductase (rxn05360_c0), EC 1.1.1.0
   NADPH + H+ + 4-methyl-3-oxo-hexanoyl-ACP ⇌ NADP + 4-methyl-3-hydroxy-hexanoyl-ACP  (cytosol)
   Genes: PJDR2_RS01250 and PJDR2_RS27010 and PJDR2_RS16235 and PJDR2_RS03160 and PJDR2_RS23360 and PJDR2_RS10350 and PJDR2_RS17600 and PJDR2_RS05445 and PJDR2_RS30540 and PJDR2_RS21615 and PJDR2_RS07225 and PJDR2_RS16220 and PJDR2_RS15765 and PJDR2_RS30640 and PJDR2_RS28125 and PJDR2_RS15910 and PJDR2_RS04040 and PJDR2_RS18590 and PJDR2_RS08730 and PJDR2_RS09215 and PJDR2_RS14995 and PJDR2_RS21260 and PJDR2_RS24405 and PJDR2_RS17080 and PJDR2_RS15725 and PJDR2_RS03110 and PJDR2_RS08875 and PJDR2_RS30635

103. 4-methyl-3-hydroxy-hexanoyl-ACP hydro-lyase (rxn05361_c0), EC 4.2.1.0
   4-methyl-3-hydroxy-hexanoyl-ACP → H2O + 4-methyl-trans-hex-2-enoyl-ACP  (cytosol)

104. 4-methyl-trans-hex-2-enoyl-ACP:NADP+ oxidoreductase (A-specific) (rxn05362_c0), EC 1.3.1.0
   NADPH + H+ + 4-methyl-trans-hex-2-enoyl-ACP → NADP + 4-methyl-hexanoyl-ACP  (cytosol)

105. 4-methyl-hexanoyl-ACP:malonyl-[acyl-carrier-protein] C-acyltransferase (decarboxylating) (rxn05363_c0), EC 2.3.1.0
   Malonyl-acyl-carrierprotein- + 4-methyl-hexanoyl-ACP → CO2 + ACP + 6-methyl-3-oxo-octanoyl-ACP  (cytosol)
   Genes: PJDR2_RS24930 and PJDR2_RS07490 and PJDR2_RS17610 and PJDR2_RS13140 and PJDR2_RS17590

106. 6-methyl-3-oxo-octanoyl-ACP:NADP+ oxidoreductase (rxn05364_c0), EC 1.1.1.0
   NADPH + H+ + 6-methyl-3-oxo-octanoyl-ACP ⇌ NADP + 6-methyl-3-hydroxy-octanoyl-ACP  (cytosol)
   Genes: PJDR2_RS01250 and PJDR2_RS27010 and PJDR2_RS16235 and PJDR2_RS03160 and PJDR2_RS23360 and PJDR2_RS10350 and PJDR2_RS17600 and PJDR2_RS05445 and PJDR2_RS30540 and PJDR2_RS21615 and PJDR2_RS07225 and PJDR2_RS16220 and PJDR2_RS15765 and PJDR2_RS30640 and PJDR2_RS28125 and PJDR2_RS15910 and PJDR2_RS04040 and PJDR2_RS18590 and PJDR2_RS08730 and PJDR2_RS09215 and PJDR2_RS14995 and PJDR2_RS21260 and PJDR2_RS17080 and PJDR2_RS24405 and PJDR2_RS15725 and PJDR2_RS03110 and PJDR2_RS08875 and PJDR2_RS30635

107. 6-methyl-3-hydroxy-octanoyl-ACP hydro-lyase (rxn05365_c0), EC 4.2.1.0
   6-methyl-3-hydroxy-octanoyl-ACP → H2O + 6-methyl-trans-oct-2-enoyl-ACP  (cytosol)

108. 6-methyl-trans-oct-2-enoyl-ACP:NADP+ oxidoreductase (A-specific) (rxn05366_c0), EC 1.3.1.0
   NADPH + H+ + 6-methyl-trans-oct-2-enoyl-ACP → NADP + 6-methyl-octanoyl-ACP  (cytosol)

109. 6-methyl-octanoyl-ACP:malonyl-[acyl-carrier-protein] C-acyltransferase (decarboxylating) (rxn05367_c0), EC 2.3.1.0
   Malonyl-acyl-carrierprotein- + 6-methyl-octanoyl-ACP → CO2 + ACP + 8-methyl-3-oxo-decanoyl-ACP  (cytosol)
   Genes: PJDR2_RS24930 and PJDR2_RS07490 and PJDR2_RS17610 and PJDR2_RS13140 and PJDR2_RS17590

110. 8-methyl-3-oxo-decanoyl-ACP:NADP+ oxidoreductase (rxn05368_c0), EC 1.1.1.0
   NADPH + H+ + 8-methyl-3-oxo-decanoyl-ACP ⇌ NADP + 8-methyl-3-hydroxy-decanoyl-ACP  (cytosol)
   Genes: PJDR2_RS01250 and PJDR2_RS27010 and PJDR2_RS16235 and PJDR2_RS03160 and PJDR2_RS23360 and PJDR2_RS10350 and PJDR2_RS17600 and PJDR2_RS05445 and PJDR2_RS30540 and PJDR2_RS21615 and PJDR2_RS07225 and PJDR2_RS16220 and PJDR2_RS15765 and PJDR2_RS30640 and PJDR2_RS28125 and PJDR2_RS15910 and PJDR2_RS04040 and PJDR2_RS18590 and PJDR2_RS08730 and PJDR2_RS09215 and PJDR2_RS14995 and PJDR2_RS21260 and PJDR2_RS17080 and PJDR2_RS24405 and PJDR2_RS15725 and PJDR2_RS03110 and PJDR2_RS08875 and PJDR2_RS30635

111. 8-methyl-3-hydroxy-decanoyl-ACP hydro-lyase (rxn05369_c0), EC 4.2.1.0
   8-methyl-3-hydroxy-decanoyl-ACP → H2O + 8-methyl-trans-dec-2-enoyl-ACP  (cytosol)

112. 8-methyl-trans-dec-2-enoyl-ACP:NADP+ oxidoreductase (A-specific) (rxn05370_c0), EC 1.3.1.0
   NADPH + H+ + 8-methyl-trans-dec-2-enoyl-ACP → NADP + 8-methyl-decanoyl-ACP  (cytosol)

113. 8-methyl-decanoyl-ACP:malonyl-[acyl-carrier-protein] C-acyltransferase (decarboxylating) (rxn05371_c0), EC 2.3.1.0
   Malonyl-acyl-carrierprotein- + 8-methyl-decanoyl-ACP → CO2 + ACP + 10-methyl-3-oxo-dodecanoyl-ACP  (cytosol)
   Genes: PJDR2_RS24930 and PJDR2_RS07490 and PJDR2_RS17610 and PJDR2_RS13140 and PJDR2_RS17590

114. 10-methyl-3-oxo-dodecanoyl-ACP:NADP+ oxidoreductase (rxn05372_c0), EC 1.1.1.0
   NADPH + H+ + 10-methyl-3-oxo-dodecanoyl-ACP ⇌ NADP + 10-methyl-3-hydroxy-dodecanoyl-ACP  (cytosol)
   Genes: PJDR2_RS01250 and PJDR2_RS27010 and PJDR2_RS16235 and PJDR2_RS03160 and PJDR2_RS23360 and PJDR2_RS10350 and PJDR2_RS17600 and PJDR2_RS05445 and PJDR2_RS30540 and PJDR2_RS21615 and PJDR2_RS07225 and PJDR2_RS16220 and PJDR2_RS15765 and PJDR2_RS30640 and PJDR2_RS28125 and PJDR2_RS15910 and PJDR2_RS04040 and PJDR2_RS18590 and PJDR2_RS08730 and PJDR2_RS09215 and PJDR2_RS14995 and PJDR2_RS21260 and PJDR2_RS17080 and PJDR2_RS24405 and PJDR2_RS15725 and PJDR2_RS03110 and PJDR2_RS08875 and PJDR2_RS30635

115. 10-methyl-3-hydroxy-dodecanoyl-ACP hydro-lyase (rxn05373_c0), EC 4.2.1.0
   10-methyl-3-hydroxy-dodecanoyl-ACP → H2O + 10-methyl-trans-dodec-2-enoyl-ACP  (cytosol)

116. 10-methyl-trans-dodec-2-enoyl-ACP:NADP+ oxidoreductase (A-specific) (rxn05374_c0), EC 1.3.1.0
   NADPH + H+ + 10-methyl-trans-dodec-2-enoyl-ACP → NADP + 10-methyl-dodecanoyl-ACP  (cytosol)

117. 10-methyl-dodecanoyl-ACP:malonyl-[acyl-carrier-protein] C-acyltransferase (decarboxylating) (rxn05375_c0), EC 2.3.1.0
   Malonyl-acyl-carrierprotein- + 10-methyl-dodecanoyl-ACP → CO2 + ACP + 12-methyl-3-oxo-tetra-decanoyl-ACP  (cytosol)
   Genes: PJDR2_RS24930 and PJDR2_RS07490 and PJDR2_RS17610 and PJDR2_RS13140 and PJDR2_RS17590

118. 12-methyl-3-oxo-tetra-decanoyl-ACP:NADP+ oxidoreductase (rxn05376_c0), EC 1.1.1.0
   NADPH + H+ + 12-methyl-3-oxo-tetra-decanoyl-ACP ⇌ NADP + 12-methyl-3-hydroxy-tetra-decanoyl-ACP  (cytosol)
   Genes: PJDR2_RS01250 and PJDR2_RS27010 and PJDR2_RS16235 and PJDR2_RS03160 and PJDR2_RS23360 and PJDR2_RS10350 and PJDR2_RS17600 and PJDR2_RS05445 and PJDR2_RS30540 and PJDR2_RS21615 and PJDR2_RS07225 and PJDR2_RS16220 and PJDR2_RS15765 and PJDR2_RS30640 and PJDR2_RS28125 and PJDR2_RS15910 and PJDR2_RS04040 and PJDR2_RS18590 and PJDR2_RS08730 and PJDR2_RS09215 and PJDR2_RS14995 and PJDR2_RS21260 and PJDR2_RS17080 and PJDR2_RS24405 and PJDR2_RS15725 and PJDR2_RS03110 and PJDR2_RS08875 and PJDR2_RS30635

119. 12-methyl-3-hydroxy-tetra-decanoyl-ACP hydro-lyase (rxn05377_c0), EC 4.2.1.0
   12-methyl-3-hydroxy-tetra-decanoyl-ACP → H2O + 12-methyl-trans-tetra-dec-2-enoyl-ACP  (cytosol)